One subsystem of AGORA2 Streptococcus dysgalactiae subsp equisimilis ATCC 12394, a genome-scale metabolic model of Streptococcus dysgalactiae subsp equisimilis ATCC 12394, version 2.01: 6 reactions and 7 genes.

reaction | equation | compartment | EC | gene rule | PMID
N-Acetyl-D-galactosaminyl-(N-acetylneuraminyl)-D-galactosyl-D-glucosylceramide Hydrolase | N-Acetyl-D-galactosaminyl-1,4-beta-N-acetylneuraminyl-2,3-alpha-D- galactosyl-1,4-beta-D-glucosylceramide + Water <=> N-acetylneuraminate + GA2 | cytosol | - | SDE12394_RS07895 or SDE12394_RS06635 | -
(N-Acetylneuraminyl)-D-galactosyl-D-glucosylceramide hydrolase | beta-D-Galactosyl-1,4-beta-D-glucosylceramide + N-acetylneuraminate <=> alpha-N-acetylneuraminosyl-(2->3)-beta-D-galactosyl-(1->4)-beta-D-glucosylceramide(1-) + Water | cytosol | - | SDE12394_RS07895 or SDE12394_RS06635 | -
beta-D-Galactosyl-1,4-beta-D-glucosylceramide galactohydrolase | beta-D-Galactosyl-1,4-beta-D-glucosylceramide + Water <=> D-Galactose + D-glucosyl-N-acylsphingosine | cytosol | - | WP_003059432.1 or SDE12394_RS07845 or WP_014612484.1 | -
beta-D-Galactosyl-1,4-beta-D-glucosylceramide galactohydrolase | beta-D-Galactosyl-1,4-beta-D-glucosylceramide + Water <=> beta D-Galactose + D-glucosyl-N-acylsphingosine | cytosol | - | SDE12394_RS07845 or WP_014612484.1 or WP_003059432.1 | -
Sphingomyelin Phosphodiesterase | Water + sphingomyelin betaine => choline phosphate(1-) + N-acylsphingosine + proton | cytosol | 3.1.4.12 | SDE12394_RS01135 or WP_014611974.1 | -
Sialidase, Cytosol (Neu2) | N-acetylneuraminosyl-D-galactosyl-N-acetyl-D-galactosaminyl-(N-acetylneuraminosyl)-D-galactosyl-D-glucosylceramide dianion + Water => N-acetylneuraminate + ganglioside GM1 | cytosol | - | SDE12394_RS06635 or SDE12394_RS07895 | -

Genes: SDE12394_RS07895, SDE12394_RS06635, WP_003059432.1, SDE12394_RS07845, WP_014612484.1, SDE12394_RS01135, WP_014611974.1

Subsystem: Sphingolipid metabolism